One subsystem of AGORA2 Cronobacter sakazakii E764, a genome-scale metabolic model of Cronobacter sakazakii E764, version 2.01: 3 reactions and 2 genes.

- 6,7-dihydrobiopterin + H+ + NADH -> NAD+ + 5,6,7,8-tetrahydrobiopterin in the cytosol. 6, 7-Dihydropteridine Reductase (EC 1.5.1.34), encoded by UOK_RS0114785.
- GTP + H2O -> 7,8-dihydroneopterin 3-triphosphate(4-) + Formate + H+ in the cytosol. GTP Cyclohydrolase I (EC 3.5.4.16), encoded by UOK_RS0111460.
- 6,7-dihydrobiopterin + H+ + NADPH -> NADP+ + 5,6,7,8-tetrahydrobiopterin in the cytosol. NADPH:6, 7-Dihydropteridine Oxidoreductase Ec:1.5.1.34, encoded by UOK_RS0114785.

Genes: UOK_RS0114785, UOK_RS0111460

Subsystem: Tetrahydrobiopterin metabolism